# Biosynthesis of nucleotide sugars - Cnuibacter physcomitrellae
KEGG pathway cphy01250
Organism: Cnuibacter physcomitrellae (Prokaryotes > Bacteria > Actinomycetota > Cnuibacter)
Derived from the reference map by orthology, which does not show that the pathway is active here.
Class: Pathway map

[UDP-MurNAc biosynthesis, Fru-6P => UDP-MurNAc (module M00995, complete in this genome)]
(1) D-Fructose 6-phosphate => D-Glucosamine 6-phosphate. L-Glutamine + D-Fructose 6-phosphate <=> L-Glutamate + D-Glucosamine 6-phosphate (R00768, EC 2.6.1.16). Catalysed by glutamine---fructose-6-phosphate transaminase (isomerizing): B5808_04895.
(2) D-Glucosamine 6-phosphate => alpha-D-Glucosamine 1-phosphate. alpha-D-Glucosamine 1-phosphate <=> D-Glucosamine 6-phosphate (R02060, EC 5.4.2.10). Catalysed by phosphoglucosamine mutase: B5808_04885.
(3) alpha-D-Glucosamine 1-phosphate => N-Acetyl-alpha-D-glucosamine 1-phosphate. Acetyl-CoA + alpha-D-Glucosamine 1-phosphate <=> CoA + N-Acetyl-alpha-D-glucosamine 1-phosphate (R05332, EC 2.3.1.157). Catalysed by bifunctional UDP-N-acetylglucosamine pyrophosphorylase / glucosamine-1-phosphate N-acetyltransferase: B5808_05990.
(4) N-Acetyl-alpha-D-glucosamine 1-phosphate => UDP-N-acetyl-alpha-D-glucosamine. UTP + N-Acetyl-alpha-D-glucosamine 1-phosphate <=> Diphosphate + UDP-N-acetyl-alpha-D-glucosamine (R00416, EC 2.7.7.23). Catalysed by bifunctional UDP-N-acetylglucosamine pyrophosphorylase / glucosamine-1-phosphate N-acetyltransferase: B5808_05990.
(5) UDP-N-acetyl-alpha-D-glucosamine => UDP-N-acetyl-3-(1-carboxyvinyl)-D-glucosamine. Phosphoenolpyruvate + UDP-N-acetyl-alpha-D-glucosamine <=> UDP-N-acetyl-3-(1-carboxyvinyl)-D-glucosamine + Orthophosphate (R00660, EC 2.5.1.7). Catalysed by UDP-N-acetylglucosamine 1-carboxyvinyltransferase: B5808_12045.
(6) UDP-N-acetyl-3-(1-carboxyvinyl)-D-glucosamine => UDP-N-acetylmuramate. UDP-N-acetylmuramate + NAD+ <=> UDP-N-acetyl-3-(1-carboxyvinyl)-D-glucosamine + NADH + H+ (R03191, EC 1.3.1.98). Catalysed by UDP-N-acetylmuramate dehydrogenase: B5808_14125. Alternatively: UDP-N-acetylmuramate + NADP+ <=> UDP-N-acetyl-3-(1-carboxyvinyl)-D-glucosamine + NADPH + H+ (R03192, EC 1.3.1.98). Catalysed by UDP-N-acetylmuramate dehydrogenase: B5808_14125.

[UDP-Glc biosynthesis, Glc => UDP-Glc (module M00549, complete in this genome)]
(1) alpha-D-Glucose => alpha-D-Glucose 6-phosphate. ATP + alpha-D-Glucose <=> ADP + alpha-D-Glucose 6-phosphate (R01786, EC 2.7.1.2). Catalysed by glucokinase: B5808_07060; glucokinase: B5808_05160, B5808_07865. Alternatively: Polyphosphate + alpha-D-Glucose <=> Polyphosphate + alpha-D-Glucose 6-phosphate (R02189, EC 2.7.1.63). Catalysed by polyphosphate glucokinase: B5808_09900.
(2) alpha-D-Glucose 6-phosphate => D-Glucose 1-phosphate. D-Glucose 1-phosphate <=> alpha-D-Glucose 6-phosphate (R00959, EC 5.4.2.2). Catalysed by phosphoglucomutase: B5808_03070.
(3) D-Glucose 1-phosphate => UDP-glucose. UTP + D-Glucose 1-phosphate <=> Diphosphate + UDP-glucose (R00289, EC 2.7.7.9). Catalysed by UTP--glucose-1-phosphate uridylyltransferase: B5808_05660.

[dTDP-L-Rha biosynthesis, Glc-1P => dTDP-L-Rha (module M00793, complete in this genome)]
(1) D-Glucose 1-phosphate => dTDP-glucose. dTTP + D-Glucose 1-phosphate <=> Diphosphate + dTDP-glucose (R02328, EC 2.7.7.24). Catalysed by glucose-1-phosphate thymidylyltransferase: B5808_12810.
(2) dTDP-glucose => dTDP-4-oxo-6-deoxy-D-glucose. dTDP-glucose <=> dTDP-4-oxo-6-deoxy-D-glucose + H2O (R06513, EC 4.2.1.46). Catalysed by dTDP-glucose 4,6-dehydratase: B5808_12845.
(3) dTDP-4-oxo-6-deoxy-D-glucose <=> dTDP-4-dehydro-beta-L-rhamnose (R06514, EC 5.1.3.13). Catalysed by dTDP-4-dehydrorhamnose 3,5-epimerase: B5808_12815.
(4) dTDP-4-dehydro-beta-L-rhamnose => dTDP-L-rhamnose. dTDP-L-rhamnose + NADP+ <=> dTDP-4-dehydro-beta-L-rhamnose + NADPH + H+ (R02777, EC 1.1.1.133). Catalysed by dTDP-4-dehydrorhamnose reductase: B5808_12850.

[GDP-Man biosynthesis, Fru-6P => GDP-Man (module M01000, complete in this genome)]
(1) D-Fructose 6-phosphate <=> D-Mannose 6-phosphate. D-Mannose 6-phosphate <=> D-Fructose 6-phosphate (R00772, EC 5.3.1.8). Catalysed by mannose-6-phosphate isomerase: B5808_12665, B5808_17050.
(2) D-Mannose 6-phosphate <=> D-Mannose 1-phosphate (R01818, EC 5.4.2.8). Catalysed by phosphomannomutase: B5808_12945.
(3) D-Mannose 1-phosphate => GDP-mannose. GTP + D-Mannose 1-phosphate <=> Diphosphate + GDP-mannose (R00885, EC 2.7.7.13). Catalysed by mannose-1-phosphate guanylyltransferase: B5808_13040.

[UDP-Gal biosynthesis, Gal => UDP-Gal (module M00554, complete in this genome)]
(1) alpha-D-Galactose => alpha-D-Galactose 1-phosphate. ATP + alpha-D-Galactose <=> ADP + alpha-D-Galactose 1-phosphate (R01092, EC 2.7.1.6). Catalysed by galactokinase: B5808_15460.
(2) alpha-D-Galactose 1-phosphate => UDP-alpha-D-galactose. UDP-glucose + alpha-D-Galactose 1-phosphate <=> D-Glucose 1-phosphate + UDP-alpha-D-galactose (R00955, EC 2.7.7.12). Catalysed by UDPglucose--hexose-1-phosphate uridylyltransferase: B5808_15455.

[GDP-L-Fuc biosynthesis, GDP-Man => GDP-L-Fuc (module M01016, complete in this genome)]
(1) GDP-mannose => GDP-4-dehydro-6-deoxy-D-mannose. GDP-mannose <=> GDP-4-dehydro-6-deoxy-D-mannose + H2O (R00888, EC 4.2.1.47). Catalysed by GDPmannose 4,6-dehydratase: B5808_13430.
(2) GDP-4-dehydro-6-deoxy-D-mannose => GDP-L-fucose. GDP-L-fucose + NADP+ <=> GDP-4-dehydro-6-deoxy-D-mannose + NADPH + H+ (R05692, EC 1.1.1.271). Catalysed by GDP-L-fucose synthase: B5808_13425.

[ADP-LDmanHep biosynthesis, sedoheptulose-7P => ADP-LDmanHep (module M00064, partly present)]
(1) Sedoheptulose 7-phosphate <=> D-glycero-beta-D-manno-Heptose 7-phosphate (R05645, EC 5.3.1.28). Catalysed by D-sedoheptulose 7-phosphate isomerase: B5808_14880.
(2) D-glycero-beta-D-manno-Heptose 7-phosphate => D-glycero-beta-D-manno-Heptose 1,7-bisphosphate. ATP + D-glycero-beta-D-manno-Heptose 7-phosphate <=> ADP + D-glycero-beta-D-manno-Heptose 1,7-bisphosphate (R05646, EC 2.7.1.167). Catalysed by D-beta-D-heptose 7-phosphate kinase / D-beta-D-heptose 1-phosphate adenosyltransferase: B5808_14885.
(3) D-glycero-beta-D-manno-Heptose 1,7-bisphosphate => D-glycero-beta-D-manno-Heptose 1-phosphate. D-glycero-beta-D-manno-Heptose 1,7-bisphosphate + H2O <=> D-glycero-beta-D-manno-Heptose 1-phosphate + Orthophosphate (R05647, EC 3.1.3.82). Catalysed by D-glycero-D-manno-heptose 1,7-bisphosphate phosphatase: B5808_14860.
(4) D-glycero-beta-D-manno-Heptose 1-phosphate => ADP-D-glycero-beta-D-manno-heptose. ATP + D-glycero-beta-D-manno-Heptose 1-phosphate <=> Diphosphate + ADP-D-glycero-beta-D-manno-heptose (R05644, EC 2.7.7.70). Catalysed by D-beta-D-heptose 7-phosphate kinase / D-beta-D-heptose 1-phosphate adenosyltransferase: B5808_14885.
(5) ADP-D-glycero-beta-D-manno-heptose => ADP-L-glycero-beta-D-manno-heptose. Reaction R05176. No gene is listed for this step.

[GDP-DDmanHep biosynthesis, sedoheptulose-7P => GDP-DDmanHep (module M01028, partly present)]
(1) Sedoheptulose 7-phosphate <=> D-glycero-alpha-D-manno-Heptose 7-phosphate (R09769, EC 5.3.1.28). Catalysed by D-sedoheptulose 7-phosphate isomerase: B5808_14880.
(2) D-glycero-alpha-D-manno-Heptose 7-phosphate => D-glycero-alpha-D-manno-Heptose 1,7-bisphosphate. Reaction R09770. No gene is listed for this step.
(3) D-glycero-alpha-D-manno-Heptose 1,7-bisphosphate => D-glycero-alpha-D-manno-Heptose 1-phosphate. D-glycero-alpha-D-manno-Heptose 1,7-bisphosphate + H2O <=> D-glycero-alpha-D-manno-Heptose 1-phosphate + Orthophosphate (R09771, EC 3.1.3.83). Catalysed by D-glycero-D-manno-heptose 1,7-bisphosphate phosphatase: B5808_14860.
(4) D-glycero-alpha-D-manno-Heptose 1-phosphate => GDP-D-glycero-alpha-D-manno-heptose. Reaction R09772. No gene is listed for this step.

[Further reactions]
* dTDP-4-oxo-6-deoxy-D-glucose => dTDP-4-amino-4,6-dideoxy-D-galactose. dTDP-4-amino-4,6-dideoxy-D-galactose + 2-Oxoglutarate <=> dTDP-4-oxo-6-deoxy-D-glucose + L-Glutamate (R04438, EC 2.6.1.59). Catalysed by dTDP-4-amino-4,6-dideoxygalactose transaminase: B5808_12820.
* UDP-glucose => UDP-glucuronate. UDP-glucose + H2O + 2 NAD+ <=> UDP-glucuronate + 2 NADH + 2 H+ (R00286, EC 1.1.1.22). Catalysed by UDPglucose 6-dehydrogenase: B5808_13420.
* UDP-N-acetyl-D-mannosamine => UDP-N-acetyl-D-mannosaminouronate. UDP-N-acetyl-D-mannosamine + 2 NAD+ + H2O <=> UDP-N-acetyl-D-mannosaminouronate + 2 NADH + 2 H+ (R03317, EC 1.1.1.336). Catalysed by UDP-N-acetyl-D-mannosaminuronic acid dehydrogenase: B5808_12720.
* UDP-glucose <=> UDP-alpha-D-galactose (R00291, EC 5.1.3.2). Catalysed by UDP-glucose 4-epimerase: B5808_01890, B5808_12730, B5808_15465.
* D-Glucose 1-phosphate => ADP-glucose. ATP + D-Glucose 1-phosphate <=> Diphosphate + ADP-glucose (R00948, EC 2.7.7.27). Catalysed by glucose-1-phosphate adenylyltransferase: B5808_08970.
* dTDP-6-deoxy-beta-L-talose <=> dTDP-L-rhamnose (R10279, EC 5.1.3.25). Catalysed by dTDP-L-rhamnose 4-epimerase: B5808_08320.
* alpha-D-Glucose 6-phosphate <=> D-Fructose 6-phosphate (R13199, EC 5.3.1.9). Catalysed by glucose-6-phosphate isomerase: B5808_09060.
* D-Fructose => D-Fructose 6-phosphate. ATP + D-Fructose <=> ADP + D-Fructose 6-phosphate (R00760, EC 2.7.1.4). Catalysed by fructokinase: B5808_01555.

[Modules complete in this genome]
* UDP-Glc biosynthesis, Glc => UDP-Glc (M00549)
* UDP-Gal biosynthesis, Gal => UDP-Gal (M00554)
* dTDP-L-Rha biosynthesis, Glc-1P => dTDP-L-Rha (M00793)
* UDP-GlcNAc biosynthesis, prokaryotes, Fru-6P => UDP-GlcNAc (M00909)
* UDP-MurNAc biosynthesis, Fru-6P => UDP-MurNAc (M00995)
* GDP-L-Fuc biosynthesis, GDP-Man => GDP-L-Fuc (M01016)
* GDP-Man biosynthesis, Fru-6P => GDP-Man (M01000)
